One subsystem of Path2Models BMID000000141590, a genome-scale metabolic model of Bacillus anthracis str. 'Ames Ancestor': 1 reaction and 6 genes.
The model assigns no subsystems; reactions are grouped by the KEGG pathway of their KEGG reaction, so a group may be only a fragment of its pathway. Arrows are two-way because the pipeline did not curate directions.

1. Acetyl-CoA:carbon-dioxide ligase (ADP-forming), EC 6.4.1.2
   H(+) + malonyl-CoA(5-) + ADP + phosphate <-> acetyl-CoA(4-) + ATP + bicarbonate  (intracellular)
   Genes: GBAA_RS12595 [GBAA_2548] or GBAA_RS12600 [GBAA_2549] or accC [GBAA_4408] or accB [GBAA_4409] or accA [GBAA_4845] or accD [GBAA_4846]

Subsystem: Tetracycline biosynthesis